Pathway: Cationic antimicrobial peptide (CAMP) resistance - Bacillus velezensis FZB42
KEGG pathway bay01503
Organism: Bacillus velezensis FZB42 (Prokaryotes > Bacteria > Bacilli > Bacillus)
Projected from a reference pathway through KEGG orthologs, so not all of it need apply to this organism.
Class: Human Diseases > Drug resistance: antimicrobial

Interactions and regulation (reference wiring, genes placed by orthology)
- Key: -> activation, -| inhibition, => induced expression, =| repressed expression, --- binding, -+- dissociation, ..> indirect effect, -/- lost interaction, ... state change.
- dltD --- dltB
- dltC --- D-Alanine

Genes
- cwlD (RBAM_001790): N-acetylmuramoyl-L-alanine amidase CwlD [K01448; EC 3.5.1.28]
- RBAM_017210: N-acetylmuramoyl-L-alanine amidase [K01448; EC 3.5.1.28]
- RBAM_022470: N-acetylmuramoyl-L-alanine amidase [K01448; EC 3.5.1.28]
- RBAM_024690: N-acetylmuramoyl-L-alanine amidase [K01448; EC 3.5.1.28]
- RBAM_032770: N-acetylmuramoyl-L-alanine amidase [K01448; EC 3.5.1.28]
- RBAM_013830: L,D-transpeptidase [K19236]
- RBAM_022240: L,D-transpeptidase [K19236]
- RBAM_012750: PDZ domain-containing protein [K04771; EC 3.4.21.107]
- RBAM_030110: serine protease [K04771; EC 3.4.21.107]
- dltA (RBAM_035710): D-alanine--poly(phosphoribitol) ligase subunit DltA [K03367; EC 6.1.1.13]
- dltB (RBAM_035720): D-alanyl-lipoteichoic acid biosynthesis protein DltB [K03739]
- dltC (RBAM_035730): D-alanine--poly(phosphoribitol) ligase subunit 2 [K14188; EC 6.1.1.13]
- dltD (RBAM_035740): D-alanyl-lipoteichoic acid biosynthesis protein DltD [K03740]
- mprF (RBAM_008530): bifunctional lysylphosphatidylglycerol flippase/synthetase MprF [K14205; EC 2.3.2.3]
